Glycerophospholipid metabolism in Bacteroides vulgatus ERR2221267
Subsystem of AGORA2 Bacteroides vulgatus ERR2221267, a genome-scale metabolic model of Bacteroides vulgatus ERR2221267, version 2.01. It holds 104 reactions and 13 genes.

1. 1-tetradecanoyl-sn-glycerol 3-phosphate O-acyltransferase (n-C12:0) (AGPAT120), EC 2.3.1.51
   1-acyl-sn-glycerol 3-phosphate(2-) + Dodecanoyl-ACP (n-C12:0ACP) -> acyl carrier protein + 1,2-didodecanoyl-sn-glycerol 3-phosphate  (cytosol)
   Genes: ERR2221267.contigs.RAST.CDS.4218

2. 2-methylbutanoyl-CoA[acyl-carrier-protein] transferase (2MBCOATA), EC 2.3.1.180
   2-methylbutanoyl-CoA(4-) + acyl carrier protein <-> 2-methylbutanoyl-ACP,2-methylbutyryl-ACP + CoA  (cytosol)
   Genes: ERR2221267.contigs.RAST.CDS.507

3. 14-methyl-hexa-decanoyl-ACP[acyl-carrier-protein] transferase (AIHPDCOATA), EC 2.3.1.180
   14-methyl-hexa-decanoyl-ACP + CoA <-> acyl carrier protein + fa12coa,Anteiso-C17:0 CoA Anteisoheptadecanoyl-CoA  (cytosol)
   Genes: ERR2221267.contigs.RAST.CDS.507

4. 12-methyl-tetra-decanoyl-ACP[acyl-carrier-protein] transferase (AIPDCOATA), EC 2.3.1.180
   12-methyl-tetra-decanoyl-ACP + CoA <-> acyl carrier protein + fa4coa,Anteiso-C15:0 CoA Anteisopentadecanoyl-CoA  (cytosol)
   Genes: ERR2221267.contigs.RAST.CDS.507

5. 2-methylpropionyl-CoA[acyl-carrier-protein] transferase (IBCOATA), EC 2.3.1.180
   acyl carrier protein + isobutyryl-CoA(4-) <-> 2-methylpropionyl-ACP,isobutyryl-ACP + CoA  (cytosol)
   Genes: ERR2221267.contigs.RAST.CDS.507

6. 14-methyl-pentadecanoyl-ACP[acyl-carrier-protein] transferase (IHDCOATA), EC 2.3.1.180
   14-methyl-pentadecanoyl-ACP + CoA <-> acyl carrier protein + fa6coa,Iso-C16:0 CoA Isohexadecanoyl-CoA  (cytosol)
   Genes: ERR2221267.contigs.RAST.CDS.507

7. 15-methyl-hexa-decanoyl-ACP[acyl-carrier-protein] transferase (IHPDCOATA), EC 2.3.1.180
   15-methyl-hexa-decanoyl-ACP + CoA <-> acyl carrier protein + fa11coa, Iso-C17:0 CoA Isoheptadecanoyl-CoA  (cytosol)
   Genes: ERR2221267.contigs.RAST.CDS.507

8. 13-methyl-tetra-decanoyl-ACP[acyl-carrier-protein] transferase (IPDCOATA), EC 2.3.1.180
   13-methyl-tetra-decanoyl-ACP + CoA <-> acyl carrier protein + fa3coa,Iso-C15:0 CoA Isopentadecanoyl-CoA  (cytosol)
   Genes: ERR2221267.contigs.RAST.CDS.507

9. 12-methyl-tridecanoyl-ACP[acyl-carrier-protein] transferase (ITDCOATA), EC 2.3.1.180
   12-methyl-tridecanoyl-ACP + CoA <-> acyl carrier protein + fa1coa,Iso-C14:0 CoA Isotetradecanoyl-CoA  (cytosol)
   Genes: ERR2221267.contigs.RAST.CDS.507

10. 3-methylbutanoyl-CoA[acyl-carrier-protein] transferase (IVCOATA), EC 2.3.1.180
   acyl carrier protein + Isovaleryl-CoA <-> 3-methylbutanoyl-ACP,isovaleryl-ACP + CoA  (cytosol)
   Genes: ERR2221267.contigs.RAST.CDS.507

11. hexadecanoyl-ACP[acyl-carrier-protein] transferase (PMTCOATA), EC 2.3.1.180
   CoA + Palmitoyl-ACP (n-C16:0ACP) <-> acyl carrier protein + Palmitoyl-CoA (n-C16:0CoA)  (cytosol)
   Genes: ERR2221267.contigs.RAST.CDS.507

12. stearyl-ACP[acyl-carrier-protein] transferase (STCOATA), EC 2.3.1.180
   CoA + Octadecanoyl-ACP (n-C18:0ACP) <-> acyl carrier protein + Stearoyl-CoA (n-C18:0CoA)  (cytosol)
   Genes: ERR2221267.contigs.RAST.CDS.507

13. tetradecanoyl-ACP[acyl-carrier-protein] transferase (TDCOATA), EC 2.3.1.180
   CoA + Myristoyl-ACP (n-C14:0ACP) <-> acyl carrier protein + Tetradecanoyl-CoA (n-C14:0CoA)  (cytosol)
   Genes: ERR2221267.contigs.RAST.CDS.507

14. myristoyl-1-acylglycerol-3-phosphate O-acyltransferase (ACOAAGPAT140), EC 2.3.1.51
   1-tetradecanoyl-sn-glycerol 3-phosphate + Tetradecanoyl-CoA (n-C14:0CoA) -> CoA + 1,2-ditetradecanoyl-sn-glycerol 3-phosphate  (cytosol)
   Genes: ERR2221267.contigs.RAST.CDS.4218

15. CDP-diacylglycerol synthetase (n-C14:0) (DASYN140), EC 2.7.7.41
   CTP + H+ + 1,2-ditetradecanoyl-sn-glycerol 3-phosphate -> CDP-1,2-ditetradecanoylglycerol + Diphosphate  (cytosol)
   Genes: ERR2221267.contigs.RAST.CDS.3697

16. Phosphatidylserine syntase (n-C14:0) (PSSA140), EC 2.7.8.8
   CDP-1,2-ditetradecanoylglycerol + L-serine -> CMP + H+ + phosphatidylserine (ditetradecanoyl, n-C14:0)  (cytosol)
   Genes: ERR2221267.contigs.RAST.CDS.3734

17. Phosphatidylserine decarboxylase (n-C14:0) (PSD140), EC 4.1.1.65
   H+ + phosphatidylserine (ditetradecanoyl, n-C14:0) -> CO2 + phosphatidylethanolamine (ditetradecanoyl, n-C14:0)  (cytosol)
   Genes: ERR2221267.contigs.RAST.CDS.3733

18. stearoyl-1-acylglycerol-3-phosphate O-acyltransferase (ACOAAGPAT180), EC 2.3.1.51
   1-octadecanoyl-sn-glycerol 3-phosphate + Stearoyl-CoA (n-C18:0CoA) -> CoA + 1,2-dioctadecanoyl-sn-glycerol 3-phosphate  (cytosol)
   Genes: ERR2221267.contigs.RAST.CDS.4218

19. CDP-diacylglycerol synthetase (n-C18:0) (DASYN180), EC 2.7.7.41
   CTP + H+ + 1,2-dioctadecanoyl-sn-glycerol 3-phosphate -> CDP-1,2-dioctadecanoylglycerol + Diphosphate  (cytosol)
   Genes: ERR2221267.contigs.RAST.CDS.3697

20. Phosphatidylglycerol synthase (n-C18:0) (PGSA180), EC 2.7.8.5
   CDP-1,2-dioctadecanoylglycerol + Glycerol 3-phosphate -> CMP + H+ + Phosphatidylglycerophosphate (dioctadecanoyl, n-C18:0)  (cytosol)

21. phosphatidylglycerol phosphate phosphatase (n-C18:0) (PGPP180), EC 3.1.3.27
   H2O + Phosphatidylglycerophosphate (dioctadecanoyl, n-C18:0) -> Phosphatidylglycerol (dioctadecanoyl, n-C18:0) + phosphate  (cytosol)

22. stearoyl-cardiolipin synthase (CLPNS180), EC 2.7.8.-
   2 Phosphatidylglycerol (dioctadecanoyl, n-C18:0) <-> cardiolipin (tetraoctadecanoyl, n-C18:0) + Glycerol  (cytosol)
   Genes: ERR2221267.contigs.RAST.CDS.2313 or ERR2221267.contigs.RAST.CDS.3714

23. myristoyl-cardiolipin synthase (CLPNS140), EC 2.7.8.-
   2 Phosphatidylglycerol (ditetradecanoyl, n-C14:0) <-> cardiolipin (tetratetradecanoyl, n-C14:0) + Glycerol  (cytosol)
   Genes: ERR2221267.contigs.RAST.CDS.3714 or ERR2221267.contigs.RAST.CDS.2313

24. palmitoyl-cardiolipin synthase (CLPNS160), EC 2.7.8.-
   2 Phosphatidylglycerol (dihexadecanoyl, n-C16:0) <-> cardiolipin (tetrahexadecanoyl, n-C16:0) + Glycerol  (cytosol)
   Genes: ERR2221267.contigs.RAST.CDS.3714 or ERR2221267.contigs.RAST.CDS.2313

25. anteisopentadecanoyl-cardiolipin synthase (CLPNSAI15), EC 2.7.8.-
   2 Phosphatidylglycerol (12-methyl-tetradecanoyl, anteiso-C15) <-> cardiolipin (12-methyl-tetradecanoyl, anteiso-C15) + Glycerol  (cytosol)
   Genes: ERR2221267.contigs.RAST.CDS.2313 or ERR2221267.contigs.RAST.CDS.3714

26. anteisoheptadecanoyl-cardiolipin synthase (CLPNSAI17), EC 2.7.8.-
   2 Phosphatidylglycerol (14-methyl-hexadecanoyl, anteiso-C17) <-> cardiolipin (14-methyl-hexadecanoyl, anteiso-C17) + Glycerol  (cytosol)
   Genes: ERR2221267.contigs.RAST.CDS.3714 or ERR2221267.contigs.RAST.CDS.2313

27. isotetradecanoyl-cardiolipin synthase (CLPNSI14), EC 2.7.8.-
   2 Phosphatidylglycerol (12-methyltridecanoyl, iso-C14) <-> cardiolipin (12-methyl-tridecanoyl, iso-C14) + Glycerol  (cytosol)
   Genes: ERR2221267.contigs.RAST.CDS.2313 or ERR2221267.contigs.RAST.CDS.3714

28. isopentadecanoyl-cardiolipin synthase (CLPNSI15), EC 2.7.8.-
   2 Phosphatidylglycerol (13-methyltetradecanoyl, iso-C15) <-> cardiolipin (13-methyl-tetradecanoyl, iso-C15) + Glycerol  (cytosol)
   Genes: ERR2221267.contigs.RAST.CDS.3714 or ERR2221267.contigs.RAST.CDS.2313

29. isohexadecanoyl-cardiolipin synthase (CLPNSI16), EC 2.7.8.-
   2 Phosphatidylglycerol (14-methylpentadecanoyl, iso-C16) <-> cardiolipin (14-methyl-pentadecanoyl, iso-C16) + Glycerol  (cytosol)
   Genes: ERR2221267.contigs.RAST.CDS.2313 or ERR2221267.contigs.RAST.CDS.3714

30. isoheptadecanoyl-cardiolipin synthase (CLPNSI17), EC 2.7.8.-
   2 Phosphatidylglycerol (15-methyl-hexadecanoyl, iso-C17) <-> cardiolipin (15-methyl-hexadecanoyl, iso-C17) + Glycerol  (cytosol)
   Genes: ERR2221267.contigs.RAST.CDS.3714 or ERR2221267.contigs.RAST.CDS.2313

31. Phosphatidylserine syntase (n-C18:0) (PSSA180), EC 2.7.8.8
   CDP-1,2-dioctadecanoylglycerol + L-serine -> CMP + H+ + phosphatidylserine (dioctadecanoyl, n-C18:0)  (cytosol)
   Genes: ERR2221267.contigs.RAST.CDS.3734

32. Phosphatidylserine decarboxylase (n-C18:0) (PSD180), EC 4.1.1.65
   H+ + phosphatidylserine (dioctadecanoyl, n-C18:0) -> CO2 + phosphatidylethanolamine (dioctadecanoyl, n-C18:0)  (cytosol)
   Genes: ERR2221267.contigs.RAST.CDS.3733

33. palmitoyl-1-acylglycerol-3-phosphate O-acyltransferase (ACOAAGPAT160), EC 2.3.1.51
   1-hexadecanoyl-sn-glycerol 3-phosphate + Palmitoyl-CoA (n-C16:0CoA) -> CoA + 1,2-dihexadecanoyl-sn-glycerol 3-phosphate  (cytosol)
   Genes: ERR2221267.contigs.RAST.CDS.4218

34. CDP-diacylglycerol synthetase (n-C16:0) (DASYN160), EC 2.7.7.41
   CTP + H+ + 1,2-dihexadecanoyl-sn-glycerol 3-phosphate -> CDP-1,2-dihexadecanoylglycerol + Diphosphate  (cytosol)
   Genes: ERR2221267.contigs.RAST.CDS.3697

35. Phosphatidylserine syntase (n-C16:0) (PSSA160), EC 2.7.8.8
   CDP-1,2-dihexadecanoylglycerol + L-serine -> CMP + H+ + phosphatidylserine (dihexadecanoyl, n-C16:0)  (cytosol)
   Genes: ERR2221267.contigs.RAST.CDS.3734

36. Phosphatidylserine decarboxylase (n-C16:0) (PSD160), EC 4.1.1.65
   H+ + phosphatidylserine (dihexadecanoyl, n-C16:0) -> CO2 + phosphatidylethanolamine (dihexadecanoyl, n-C16:0)  (cytosol)
   Genes: ERR2221267.contigs.RAST.CDS.3733

37. isotetradecanoyl-1-acylglycerol-3-phosphate O-acyltransferase (ACOAAGPATI14), EC 2.3.1.51
   1-isotetradecanoyl-sn-glycerol 3-phosphate (12-methyl-tridecanoyl, iso-C14) + fa1coa,Iso-C14:0 CoA Isotetradecanoyl-CoA -> CoA + H+ + 1,2-diisotetradecanoyl-sn-glycerol 3-phosphate (12-methyl-tridecanoyl, iso-C14)  (cytosol)
   Genes: ERR2221267.contigs.RAST.CDS.4218

38. isotetradecanoyl-phosphatidate cytidylyltransferase (DASYNI14), EC 2.7.7.41
   CTP + H+ + 1,2-diisotetradecanoyl-sn-glycerol 3-phosphate (12-methyl-tridecanoyl, iso-C14) -> CDP-1,2-diisotetradecanoylglycerol (12-methyl-tridecanoyl, iso-C14) + Diphosphate  (cytosol)
   Genes: ERR2221267.contigs.RAST.CDS.3697

39. isotetradecanoyl-CDPdiacylglycerol-serine O-phosphatidyltransferase (PSSAI14), EC 2.7.8.8
   CDP-1,2-diisotetradecanoylglycerol (12-methyl-tridecanoyl, iso-C14) + L-serine -> CMP + H+ + Phosphatidylserine (12-methyl-tridecanoyl, iso-C14)  (cytosol)
   Genes: ERR2221267.contigs.RAST.CDS.3734

40. isotetradecanoyl-phosphatidylserine decarboxylase (PSDI14), EC 4.1.1.65
   H+ + Phosphatidylserine (12-methyl-tridecanoyl, iso-C14) -> CO2 + Phosphatidylethanolamine (12-methyl-tridecanoyl, iso-C14)  (cytosol)
   Genes: ERR2221267.contigs.RAST.CDS.3733

41. isopentadecanoyl-1-acylglycerol-3-phosphate O-acyltransferase (ACOAAGPATI15), EC 2.3.1.51
   1-isopentadecanoyl-sn-glycerol 3-phosphate (13-methyl-tetradecanoyl, iso-C15) + fa3coa,Iso-C15:0 CoA Isopentadecanoyl-CoA -> CoA + H+ + 1,2-diisopentadecanoyl-sn-glycerol 3-phosphate (13-methyl-tetradecanoyl, iso-C15)  (cytosol)
   Genes: ERR2221267.contigs.RAST.CDS.4218

42. isopentadecanoyl-phosphatidate cytidylyltransferase (DASYNI15), EC 2.7.7.41
   CTP + H+ + 1,2-diisopentadecanoyl-sn-glycerol 3-phosphate (13-methyl-tetradecanoyl, iso-C15) -> CDP-1,2-diisopentadecanoylglycerol (13-methyl-tetradecanoyl, iso-C15) + Diphosphate  (cytosol)
   Genes: ERR2221267.contigs.RAST.CDS.3697

43. isopentadecanoyl-CDPdiacylglycerol-serine O-phosphatidyltransferase (PSSAI15), EC 2.7.8.8
   CDP-1,2-diisopentadecanoylglycerol (13-methyl-tetradecanoyl, iso-C15) + L-serine -> CMP + H+ + Phosphatidylserine (13-methyl-tetradecanoyl, iso-C15)  (cytosol)
   Genes: ERR2221267.contigs.RAST.CDS.3734

44. isopentadecanoyl-phosphatidylserine decarboxylase (PSDI15), EC 4.1.1.65
   H+ + Phosphatidylserine (13-methyl-tetradecanoyl, iso-C15) -> CO2 + Phosphatidylethanolamine (13-methyl-tetradecanoyl, iso-C15)  (cytosol)
   Genes: ERR2221267.contigs.RAST.CDS.3733

45. isoheptadecanoyl-1-acylglycerol-3-phosphate O-acyltransferase (ACOAAGPATI17), EC 2.3.1.51
   1-isoheptadecanoyl-sn-glycerol 3-phosphate (15-methyl-hexadecanoyl, iso-C17) + fa11coa, Iso-C17:0 CoA Isoheptadecanoyl-CoA -> CoA + 1,2-diisoheptadecanoyl-sn-glycerol 3-phosphate (15-methyl-hexadecanoyl, iso-C17)  (cytosol)
   Genes: ERR2221267.contigs.RAST.CDS.4218

46. isoheptadecanoyl-phosphatidate cytidylyltransferase (DASYNI17), EC 2.7.7.41
   CTP + H+ + 1,2-diisoheptadecanoyl-sn-glycerol 3-phosphate (15-methyl-hexadecanoyl, iso-C17) -> CDP-1,2-diisoheptadecanoylglycerol (15-methyl-hexadecanoyl, iso-C17) + Diphosphate  (cytosol)
   Genes: ERR2221267.contigs.RAST.CDS.3697

47. isoheptadecanoyl-CDPdiacylglycerolsn-glycerol-3-phosphate 3-phosphatidyltransferase (PGSAI17), EC 2.7.8.5
   CDP-1,2-diisoheptadecanoylglycerol (15-methyl-hexadecanoyl, iso-C17) + Glycerol 3-phosphate -> CMP + H+ + Phosphatidylglycerophosphate (15-methyl-hexadecanoyl, iso-C17)  (cytosol)

48. isoheptadecanoyl-Phosphatidylglycerophosphate phosphohydrolase (PGPPI17), EC 3.1.3.27
   H2O + Phosphatidylglycerophosphate (15-methyl-hexadecanoyl, iso-C17) -> Phosphatidylglycerol (15-methyl-hexadecanoyl, iso-C17) + phosphate  (cytosol)

49. isoheptadecanoyl-CDPdiacylglycerol-serine O-phosphatidyltransferase (PSSAI17), EC 2.7.8.8
   CDP-1,2-diisoheptadecanoylglycerol (15-methyl-hexadecanoyl, iso-C17) + L-serine -> CMP + H+ + Phosphatidylserine (15-methyl-hexadecanoyl, iso-C17)  (cytosol)
   Genes: ERR2221267.contigs.RAST.CDS.3734

50. isoheptadecanoyl-phosphatidylserine decarboxylase (PSDI17), EC 4.1.1.65
   H+ + Phosphatidylserine (15-methyl-hexadecanoyl, iso-C17) -> CO2 + Phosphatidylethanolamine (15-methyl-hexadecanoyl, iso-C17)  (cytosol)
   Genes: ERR2221267.contigs.RAST.CDS.3733

51. isoheptadecanoyl-glycerol-3-phosphate O-acyltransferase (G3PATI17), EC 2.3.1.15
   Glycerol 3-phosphate + fa11coa, Iso-C17:0 CoA Isoheptadecanoyl-CoA -> 1-isoheptadecanoyl-sn-glycerol 3-phosphate (15-methyl-hexadecanoyl, iso-C17) + CoA  (cytosol)

52. isohexadecanoyl-1-acylglycerol-3-phosphate O-acyltransferase (ACOAAGPATI16), EC 2.3.1.51
   1-isohexadecanoyl-sn-glycerol 3-phosphate (14-methyl-pentadecanoyl, iso-C16) + fa6coa,Iso-C16:0 CoA Isohexadecanoyl-CoA -> CoA + H+ + 1,2-diisohexadecanoyl-sn-glycerol 3-phosphate (14-methyl-pentadecanoyl, iso-C16)  (cytosol)
   Genes: ERR2221267.contigs.RAST.CDS.4218

53. isohexadecanoyl-phosphatidate cytidylyltransferase (DASYNI16), EC 2.7.7.41
   CTP + H+ + 1,2-diisohexadecanoyl-sn-glycerol 3-phosphate (14-methyl-pentadecanoyl, iso-C16) -> CDP-1,2-diisohexadecanoylglycerol (14-methyl-pentadecanoyl, iso-C16) + Diphosphate  (cytosol)
   Genes: ERR2221267.contigs.RAST.CDS.3697

54. isohexadecanoyl-CDPdiacylglycerol-serine O-phosphatidyltransferase (PSSAI16), EC 2.7.8.8
   CDP-1,2-diisohexadecanoylglycerol (14-methyl-pentadecanoyl, iso-C16) + L-serine -> CMP + H+ + Phosphatidylserine (14-methyl-pentadecanoyl, iso-C16)  (cytosol)
   Genes: ERR2221267.contigs.RAST.CDS.3734

55. isohexadecanoyl-phosphatidylserine decarboxylase (PSDI16), EC 4.1.1.65
   H+ + Phosphatidylserine (14-methyl-pentadecanoyl, iso-C16) -> CO2 + Phosphatidylethanolamine (14-methyl-pentadecanoyl, iso-C16)  (cytosol)
   Genes: ERR2221267.contigs.RAST.CDS.3733

56. anteisopentadecanoyl-1-acylglycerol-3-phosphate O-acyltransferase (ACOAAGPATAI15), EC 2.3.1.51
   1-anteisopentadecanoyl-sn-glycerol 3-phosphate (12-methyl-tetradecanoyl, anteiso-C15) + fa4coa,Anteiso-C15:0 CoA Anteisopentadecanoyl-CoA -> CoA + H+ + 1,2-dianteisopentadecanoyl-sn-glycerol 3-phosphate (12-methyl-tetradecanoyl, anteiso-C15)  (cytosol)
   Genes: ERR2221267.contigs.RAST.CDS.4218

57. anteisopentadecanoyl-phosphatidate cytidylyltransferase (DASYNAI15), EC 2.7.7.41
   CTP + H+ + 1,2-dianteisopentadecanoyl-sn-glycerol 3-phosphate (12-methyl-tetradecanoyl, anteiso-C15) -> CDP-1,2-dianteisopentadecanoylglycerol (12-methyl-tetradecanoyl, anteiso-C15) + Diphosphate  (cytosol)
   Genes: ERR2221267.contigs.RAST.CDS.3697

58. anteisopentadecanoyl-CDPdiacylglycerol-serine O-phosphatidyltransferase (PSSAAI15), EC 2.7.8.8
   CDP-1,2-dianteisopentadecanoylglycerol (12-methyl-tetradecanoyl, anteiso-C15) + L-serine -> CMP + H+ + Phosphatidylserine (12-methyl-tetradecanoyl, anteiso-C15)  (cytosol)
   Genes: ERR2221267.contigs.RAST.CDS.3734

59. anteisopentadecanoyl-phosphatidylserine decarboxylase (PSDAI15), EC 4.1.1.65
   H+ + Phosphatidylserine (12-methyl-tetradecanoyl, anteiso-C15) -> CO2 + Phosphatidylethanolamine (12-methyl-tetradecanoyl, anteiso-C15)  (cytosol)
   Genes: ERR2221267.contigs.RAST.CDS.3733

60. anteisoheptadecanoyl-1-acylglycerol-3-phosphate O-acyltransferase (ACOAAGPATAI17), EC 2.3.1.51
   1-anteisoheptadecanoyl-sn-glycerol 3-phosphate (14-methyl-hexadecanoyl, anteiso-C17) + fa12coa,Anteiso-C17:0 CoA Anteisoheptadecanoyl-CoA -> CoA + 1,2-dianteisoheptadecanoyl-sn-glycerol 3-phosphate (14-methyl-hexadecanoyl, anteiso-C17)  (cytosol)
   Genes: ERR2221267.contigs.RAST.CDS.4218

61. anteisoheptadecanoyl-phosphatidate cytidylyltransferase (DASYNAI17), EC 2.7.7.41
   CTP + H+ + 1,2-dianteisoheptadecanoyl-sn-glycerol 3-phosphate (14-methyl-hexadecanoyl, anteiso-C17) -> CDP-1,2-dianteisoheptadecanoylglycerol (14-methyl-hexadecanoyl, anteiso-C17) + Diphosphate  (cytosol)
   Genes: ERR2221267.contigs.RAST.CDS.3697

62. anteisoheptadecanoyl-CDPdiacylglycerolsn-glycerol-3-phosphate 3-phosphatidyltransferase (PGSAAI17), EC 2.7.8.5
   CDP-1,2-dianteisoheptadecanoylglycerol (14-methyl-hexadecanoyl, anteiso-C17) + Glycerol 3-phosphate -> CMP + H+ + Phosphatidylglycerophosphate (14-methyl-hexadecanoyl, anteiso-C17)  (cytosol)

63. anteisoheptadecanoyl-Phosphatidylglycerophosphate phosphohydrolase (PGPPAI17), EC 3.1.3.27
   H2O + Phosphatidylglycerophosphate (14-methyl-hexadecanoyl, anteiso-C17) -> Phosphatidylglycerol (14-methyl-hexadecanoyl, anteiso-C17) + phosphate  (cytosol)

64. anteisoheptadecanoyl-CDPdiacylglycerol-serine O-phosphatidyltransferase (PSSAAI17), EC 2.7.8.8
   CDP-1,2-dianteisoheptadecanoylglycerol (14-methyl-hexadecanoyl, anteiso-C17) + L-serine -> CMP + H+ + Phosphatidylserine (14-methyl-hexadecanoyl, anteiso-C17)  (cytosol)
   Genes: ERR2221267.contigs.RAST.CDS.3734

65. anteisoheptadecanoyl-phosphatidylserine decarboxylase (PSDAI17), EC 4.1.1.65
   H+ + Phosphatidylserine (14-methyl-hexadecanoyl, anteiso-C17) -> CO2 + Phosphatidylethanolamine (14-methyl-hexadecanoyl, anteiso-C17)  (cytosol)
   Genes: ERR2221267.contigs.RAST.CDS.3733

66. anteisoheptadecanoyl-glycerol-3-phosphate O-acyltransferase (G3PATAI17), EC 2.3.1.15
   fa12coa,Anteiso-C17:0 CoA Anteisoheptadecanoyl-CoA + Glycerol 3-phosphate -> 1-anteisoheptadecanoyl-sn-glycerol 3-phosphate (14-methyl-hexadecanoyl, anteiso-C17) + CoA  (cytosol)

67. CDP-diacylglycerol synthetase (n-C12:0) (DASYN120), EC 2.7.7.41
   CTP + H+ + 1,2-didodecanoyl-sn-glycerol 3-phosphate -> CDP-1,2-didodecanoylglycerol + Diphosphate  (cytosol)
   Genes: ERR2221267.contigs.RAST.CDS.3697

68. Phosphatidylserine syntase (n-C12:0) (PSSA120), EC 2.7.8.8
   CDP-1,2-didodecanoylglycerol + L-serine -> CMP + H+ + phosphatidylserine (didodecanoyl, n-C12:0)  (cytosol)
   Genes: ERR2221267.contigs.RAST.CDS.3734

69. Phosphatidylserine decarboxylase (n-C12:0) (PSD120), EC 4.1.1.65
   H+ + phosphatidylserine (didodecanoyl, n-C12:0) -> CO2 + phosphatidylethanolamine (didodecanoyl, n-C12:0)  (cytosol)
   Genes: ERR2221267.contigs.RAST.CDS.3733

70. 1-tetradecanoyl-sn-glycerol 3-phosphate O-acyltransferase (n-C14:0) (AGPAT140), EC 2.3.1.51
   1-tetradecanoyl-sn-glycerol 3-phosphate + Myristoyl-ACP (n-C14:0ACP) -> acyl carrier protein + 1,2-ditetradecanoyl-sn-glycerol 3-phosphate  (cytosol)
   Genes: ERR2221267.contigs.RAST.CDS.4218

71. 1-tetradec-7-enoyl-sn-glycerol 3-phosphate O-acyltransferase (n-C14:1) (AGPAT141), EC 2.3.1.51
   1-tetradec-7-enoyl-sn-glycerol 3-phosphate + cis-tetradec-7-enoyl-[acyl-carrier protein] (n-C14:1) -> acyl carrier protein + 1,2-ditetradec-7-enoyl-sn-glycerol 3-phosphate  (cytosol)
   Genes: ERR2221267.contigs.RAST.CDS.4218

72. CDP-diacylglycerol synthetase (n-C14:1) (DASYN141), EC 2.7.7.41
   CTP + H+ + 1,2-ditetradec-7-enoyl-sn-glycerol 3-phosphate -> CDP-1,2-ditetradec-7-enoylglycerol + Diphosphate  (cytosol)
   Genes: ERR2221267.contigs.RAST.CDS.3697

73. Phosphatidylserine syntase (n-C14:1) (PSSA141), EC 2.7.8.8
   CDP-1,2-ditetradec-7-enoylglycerol + L-serine -> CMP + H+ + phosphatidylserine (ditetradec-7-enoyl, n-C14:1)  (cytosol)
   Genes: ERR2221267.contigs.RAST.CDS.3734

74. Phosphatidylserine decarboxylase (n-C14:1) (PSD141), EC 4.1.1.65
   H+ + phosphatidylserine (ditetradec-7-enoyl, n-C14:1) -> CO2 + phosphatidylethanolamine (ditetradec-7-enoyl, n-C14:1)  (cytosol)
   Genes: ERR2221267.contigs.RAST.CDS.3733

75. 1-hexadecanoyl-sn-glycerol 3-phosphate O-acyltransferase (n-C16:0) (AGPAT160), EC 2.3.1.51
   1-hexadecanoyl-sn-glycerol 3-phosphate + Palmitoyl-ACP (n-C16:0ACP) -> acyl carrier protein + 1,2-dihexadecanoyl-sn-glycerol 3-phosphate  (cytosol)
   Genes: ERR2221267.contigs.RAST.CDS.4218

76. 1-hexadec-7-enoyl-sn-glycerol 3-phosphate O-acyltransferase (n-C16:1) (AGPAT161), EC 2.3.1.51
   1-hexadec-9-enoyl-sn-glycerol 3-phosphate + cis-hexadec-9-enoyl-[acyl-carrier protein] (n-C16:1) -> acyl carrier protein + 1,2-dihexadec-9-enoyl-sn-glycerol 3-phosphate  (cytosol)
   Genes: ERR2221267.contigs.RAST.CDS.4218

77. CDP-diacylglycerol synthetase (n-C16:1) (DASYN161), EC 2.7.7.41
   CTP + H+ + 1,2-dihexadec-9-enoyl-sn-glycerol 3-phosphate -> CDP-1,2-dihexadec-9-enoylglycerol + Diphosphate  (cytosol)
   Genes: ERR2221267.contigs.RAST.CDS.3697

78. Phosphatidylserine syntase (n-C16:1) (PSSA161), EC 2.7.8.8
   CDP-1,2-dihexadec-9-enoylglycerol + L-serine -> CMP + H+ + phosphatidylserine (dihexadec-9-enoyl, n-C16:1)  (cytosol)
   Genes: ERR2221267.contigs.RAST.CDS.3734

79. Phosphatidylserine decarboxylase (n-C16:1) (PSD161), EC 4.1.1.65
   H+ + phosphatidylserine (dihexadec-9-enoyl, n-C16:1) -> CO2 + phosphatidylethanolamine (dihexadec-9enoyl, n-C16:1)  (cytosol)
   Genes: ERR2221267.contigs.RAST.CDS.3733

80. 1-octadec-7-enoyl-sn-glycerol 3-phosphate O-acyltransferase (n-C18:1) (AGPAT181), EC 2.3.1.51
   1-octadec-11-enoyl-sn-glycerol 3-phosphate + cis-octadec-11-enoyl-[acyl-carrier protein] (n-C18:1) -> acyl carrier protein + 1,2-dioctadec-11-enoyl-sn-glycerol 3-phosphate  (cytosol)
   Genes: ERR2221267.contigs.RAST.CDS.4218

81. CDP-diacylglycerol synthetase (n-C18:1) (DASYN181), EC 2.7.7.41
   CTP + H+ + 1,2-dioctadec-11-enoyl-sn-glycerol 3-phosphate -> CDP-1,2-dioctadec-11-enoylglycerol + Diphosphate  (cytosol)
   Genes: ERR2221267.contigs.RAST.CDS.3697

82. Phosphatidylserine syntase (n-C18:1) (PSSA181), EC 2.7.8.8
   CDP-1,2-dioctadec-11-enoylglycerol + L-serine -> CMP + H+ + phosphatidylserine (dioctadec-11-enoyl, n-C18:1)  (cytosol)
   Genes: ERR2221267.contigs.RAST.CDS.3734

83. Phosphatidylserine decarboxylase (n-C18:1) (PSD181), EC 4.1.1.65
   H+ + phosphatidylserine (dioctadec-11-enoyl, n-C18:1) -> CO2 + phosphatidylethanolamine (dioctadec-11-enoyl, n-C18:1)  (cytosol)
   Genes: ERR2221267.contigs.RAST.CDS.3733

84. diacylglycerol kinase (n-C12:0) (DAGK120), EC 2.7.1.107
   1,2-Diacyl-sn-glycerol (didodecanoyl, n-C12:0) + ATP -> ADP + H+ + 1,2-didodecanoyl-sn-glycerol 3-phosphate  (cytosol)
   Genes: ERR2221267.contigs.RAST.CDS.3525

85. diacylglycerol kinase (n-C14:0) (DAGK140), EC 2.7.1.107
   1,2-Diacyl-sn-glycerol (ditetradecanoyl, n-C14:0) + ATP -> ADP + H+ + 1,2-ditetradecanoyl-sn-glycerol 3-phosphate  (cytosol)
   Genes: ERR2221267.contigs.RAST.CDS.3525

86. diacylglycerol kinase (n-C14:1) (DAGK141), EC 2.7.1.107
   1,2-Diacyl-sn-glycerol (ditetradec-7-enoyl, n-C14:1) + ATP -> ADP + H+ + 1,2-ditetradec-7-enoyl-sn-glycerol 3-phosphate  (cytosol)
   Genes: ERR2221267.contigs.RAST.CDS.3525

87. diacylglycerol kinase (n-C16:0) (DAGK160), EC 2.7.1.107
   1,2-Diacyl-sn-glycerol (dihexadecanoyl, n-C16:0) + ATP -> ADP + H+ + 1,2-dihexadecanoyl-sn-glycerol 3-phosphate  (cytosol)
   Genes: ERR2221267.contigs.RAST.CDS.3525

88. diacylglycerol kinase (n-C16:1) (DAGK161), EC 2.7.1.107
   1,2-Diacyl-sn-glycerol (dihexadec-9-enoyl, n-C16:1) + ATP -> ADP + H+ + 1,2-dihexadec-9-enoyl-sn-glycerol 3-phosphate  (cytosol)
   Genes: ERR2221267.contigs.RAST.CDS.3525

89. diacylglycerol kinase (n-C18:0) (DAGK180), EC 2.7.1.107
   1,2-Diacyl-sn-glycerol (dioctadecanoyl, n-C18:0) + ATP -> ADP + H+ + 1,2-dioctadecanoyl-sn-glycerol 3-phosphate  (cytosol)
   Genes: ERR2221267.contigs.RAST.CDS.3525

90. diacylglycerol kinase (n-C18:1) (DAGK181), EC 2.7.1.107
   1,2-Diacyl-sn-glycerol (dioctadec-11-enoyl, n-C18:1) + ATP -> ADP + H+ + 1,2-dioctadec-11-enoyl-sn-glycerol 3-phosphate  (cytosol)
   Genes: ERR2221267.contigs.RAST.CDS.3525

91. Glycerophosphodiester Phosphodiesterase (Glycerophosphocholine) (GPDDA1), EC 3.1.4.2, 3.1.4.46
   sn-Glycero-3-phosphocholine + H2O -> Choline + Glycerol 3-phosphate + H+  (cytosol)
   Genes: ERR2221267.contigs.RAST.CDS.1634 or ERR2221267.contigs.RAST.CDS.1523

92. glycerol-3-phosphate acyltransferase (C18:0) (G3PAT180), EC 2.3.1.15
   Glycerol 3-phosphate + Octadecanoyl-ACP (n-C18:0ACP) -> 1-octadecanoyl-sn-glycerol 3-phosphate + acyl carrier protein  (cytosol)

93. 1-octadecanoyl-sn-glycerol 3-phosphate O-acyltransferase (n-C18:0) (AGPAT180), EC 2.3.1.51
   1-octadecanoyl-sn-glycerol 3-phosphate + Octadecanoyl-ACP (n-C18:0ACP) -> acyl carrier protein + 1,2-dioctadecanoyl-sn-glycerol 3-phosphate  (cytosol)
   Genes: ERR2221267.contigs.RAST.CDS.4218

94. Glycerol-3-Phosphate Dehydrogenase (NAD) (G3PD1), EC 1.1.1.94
   Glycerol 3-phosphate + NAD+ <-> Dihydroxyacetone phosphate + H+ + NADH  (cytosol)
   Genes: ERR2221267.contigs.RAST.CDS.2753

95. Alkaline Phosphatase (ALKP), EC 3.1.3.1
   Dihydroxyacetone phosphate + H2O -> glycerone + phosphate  (cytosol)
   Genes: ERR2221267.contigs.RAST.CDS.3963 or ERR2221267.contigs.RAST.CDS.865

96. glycerol-3-phosphate dehydrogenase (NADP) (G3PD2), EC 1.1.1.94
   Glycerol 3-phosphate + NADP+ -> Dihydroxyacetone phosphate + H+ + NADPH  (cytosol)
   Genes: ERR2221267.contigs.RAST.CDS.2753

97. Glycerophosphodiester phosphodiesterase (Glycerophosphoethanolamine) (GPDDA2), EC 3.1.4.46
   sn-Glycero-3-phosphoethanolamine + H2O -> Ethanolamine + Glycerol 3-phosphate + H+  (cytosol)
   Genes: ERR2221267.contigs.RAST.CDS.1634 or ERR2221267.contigs.RAST.CDS.1523

98. Glycerophosphodiester phosphodiesterase (Glycerophosphoglycerol) (GPDDA4), EC 3.1.4.46
   Glycerophosphoglycerol + H2O -> Glycerol 3-phosphate + Glycerol + H+  (cytosol)
   Genes: ERR2221267.contigs.RAST.CDS.1523 or ERR2221267.contigs.RAST.CDS.1634

99. anteisoheptadecanoyl-Diacylglycerol kinase (IAHDGK), EC 2.7.1.107
   1,2-Dianteisoheptadecanoyl-sn-glycerol + ATP -> ADP + H+ + 1,2-dianteisoheptadecanoyl-sn-glycerol 3-phosphate (14-methyl-hexadecanoyl, anteiso-C17)  (cytosol)
   Genes: ERR2221267.contigs.RAST.CDS.3525

100. anteisopentadecanoyl-Diacylglycerol kinase (IAPDGK), EC 2.7.1.107
   1,2-Dianteisopentadecanoyl-sn-glycerol + ATP -> ADP + H+ + 1,2-dianteisopentadecanoyl-sn-glycerol 3-phosphate (12-methyl-tetradecanoyl, anteiso-C15)  (cytosol)
   Genes: ERR2221267.contigs.RAST.CDS.3525

101. isoheptadecanoyl-Diacylglycerol kinase (IHDGK), EC 2.7.1.107
   1,2-Diisoheptadecanoyl-sn-glycerol + ATP -> ADP + H+ + 1,2-diisoheptadecanoyl-sn-glycerol 3-phosphate (15-methyl-hexadecanoyl, iso-C17)  (cytosol)
   Genes: ERR2221267.contigs.RAST.CDS.3525

102. isohexadecanoyl-Diacylglycerol kinase (IHXDGK), EC 2.7.1.107
   1,2-Diisohexadecanoyl-sn-glycerol + ATP -> ADP + H+ + 1,2-diisohexadecanoyl-sn-glycerol 3-phosphate (14-methyl-pentadecanoyl, iso-C16)  (cytosol)
   Genes: ERR2221267.contigs.RAST.CDS.3525

103. isopentadecanoyl-Diacylglycerol kinase (IPDGK), EC 2.7.1.107
   1,2-Diisopentadecanoyl-sn-glycerol + ATP -> ADP + H+ + 1,2-diisopentadecanoyl-sn-glycerol 3-phosphate (13-methyl-tetradecanoyl, iso-C15)  (cytosol)
   Genes: ERR2221267.contigs.RAST.CDS.3525

104. isotetradecanoyl-Diacylglycerol kinase (ITDGK), EC 2.7.1.107
   1,2-Diisotetradecanoyl-sn-glycerol + ATP -> ADP + H+ + 1,2-diisotetradecanoyl-sn-glycerol 3-phosphate (12-methyl-tridecanoyl, iso-C14)  (cytosol)
   Genes: ERR2221267.contigs.RAST.CDS.3525